L-asparagine degradation I in an organism or community that the file does not name
Subsystem of GCA_900106755.1 (dienerlab/2026_strain_course), a genome-scale metabolic model of an organism or community that the file does not name. It holds 4 reactions and 2 genes.

- H2O + L-Glutamine → L-Glutamate + NH3 in the cytosol. L-Glutamine amidohydrolase (EC 3.5.1.38, 3.5.1.1), encoded by FNNN01000013_1_119.
- H2O + L-Asparagine → NH3 + L-Aspartate in the cytosol. L-Asparagine amidohydrolase (EC 3.5.1.38, 3.5.1.1), encoded by FNNN01000013_1_119.
- L-Aspartate → NH3 + Fumarate in the cytosol. L-Aspartate ammonia-lyase (EC 4.3.1.1), encoded by FNNN01000013_1_119 or FNNN01000020_1_85.
- H2O + D-Glutamine → NH3 + D-Glutamate in the cytosol. D-Glutamine amidohydrolase (EC 3.5.1.38, 3.5.1.1), encoded by FNNN01000013_1_119.